Arachidonic acid metabolism in Homo sapiens (part 3 of 7)
Subsystem of ecModel_batch (SysBioChalmers/EnzymeConstrained_humanModels), a genome-scale metabolic model of Homo sapiens. It holds 1426 reactions and 104 genes.

418. (No5) (HMR_0947No5)
   1.7147e-05 prot_P05181 [extracellular] + pmet_HMR_0947 [cytosol] -> 8,9-EET [cytosol] + FAD [cytosol] + H2O [cytosol]
   Genes: CYP2E1

419. (No6) (HMR_0947No6)
   2.2694e-06 prot_P51589 [extracellular] + pmet_HMR_0947 [cytosol] -> 8,9-EET [cytosol] + FAD [cytosol] + H2O [cytosol]
   Genes: CYP2J2

420. (No7) (HMR_0947No7)
   5.3163e-06 prot_P11511 [extracellular] + pmet_HMR_0947 [cytosol] -> 8,9-EET [cytosol] + FAD [cytosol] + H2O [cytosol]
   Genes: CYP19A1

421. (No8) (HMR_0947No8)
   2.2694e-06 prot_Q16678 [extracellular] + pmet_HMR_0947 [cytosol] -> 8,9-EET [cytosol] + FAD [cytosol] + H2O [cytosol]
   Genes: CYP1B1

422. (No9) (HMR_0947No9)
   1.7147e-05 prot_P11712 [extracellular] + pmet_HMR_0947 [cytosol] -> 8,9-EET [cytosol] + FAD [cytosol] + H2O [cytosol]
   Genes: CYP2C9

423. (No10) (HMR_0947No10)
   2.2694e-06 prot_P10632 [extracellular] + pmet_HMR_0947 [cytosol] -> 8,9-EET [cytosol] + FAD [cytosol] + H2O [cytosol]
   Genes: CYP2C8

424. (No11) (HMR_0947No11)
   2.2694e-06 prot_P04798 [extracellular] + pmet_HMR_0947 [cytosol] -> 8,9-EET [cytosol] + FAD [cytosol] + H2O [cytosol]
   Genes: CYP1A1

425. (No12) (HMR_0947No12)
   2.2694e-06 prot_P05177 [extracellular] + pmet_HMR_0947 [cytosol] -> 8,9-EET [cytosol] + FAD [cytosol] + H2O [cytosol]
   Genes: CYP1A2

426. (No13) (HMR_0947No13)
   2.2694e-06 prot_P13584 [extracellular] + pmet_HMR_0947 [cytosol] -> 8,9-EET [cytosol] + FAD [cytosol] + H2O [cytosol]
   Genes: CYP4B1

427. (No14) (HMR_0947No14)
   2.2694e-06 prot_Q7Z449 [extracellular] + pmet_HMR_0947 [cytosol] -> 8,9-EET [cytosol] + FAD [cytosol] + H2O [cytosol]
   Genes: CYP2U1

428. (No15) (HMR_0947No15)
   0.0022222 prot_P08684 [extracellular] + pmet_HMR_0947 [cytosol] -> 8,9-EET [cytosol] + FAD [cytosol] + H2O [cytosol]
   Genes: CYP3A4

429. (No16) (HMR_0947No16)
   2.2694e-06 prot_P24462 [extracellular] + pmet_HMR_0947 [cytosol] -> 8,9-EET [cytosol] + FAD [cytosol] + H2O [cytosol]
   Genes: CYP3A7

430. (No17) (HMR_0947No17)
   1.7147e-05 prot_P33261 [extracellular] + pmet_HMR_0947 [cytosol] -> 8,9-EET [cytosol] + FAD [cytosol] + H2O [cytosol]
   Genes: CYP2C19

431. (No18) (HMR_0947No18)
   2.2694e-06 prot_Q96SQ9 [extracellular] + pmet_HMR_0947 [cytosol] -> 8,9-EET [cytosol] + FAD [cytosol] + H2O [cytosol]
   Genes: CYP2S1

432. (No19) (HMR_0947No19)
   0.0006065 prot_Q9HBI6 [extracellular] + pmet_HMR_0947 [cytosol] -> 8,9-EET [cytosol] + FAD [cytosol] + H2O [cytosol]
   Genes: CYP4F11

433. (No20) (HMR_0947No20)
   2.2694e-06 prot_Q86W10 [extracellular] + pmet_HMR_0947 [cytosol] -> 8,9-EET [cytosol] + FAD [cytosol] + H2O [cytosol]
   Genes: CYP4Z1

434. (No21) (HMR_0947No21)
   2.2694e-06 prot_Q9HCS2 [extracellular] + pmet_HMR_0947 [cytosol] -> 8,9-EET [cytosol] + FAD [cytosol] + H2O [cytosol]
   Genes: CYP4F12

435. (No22) (HMR_0947No22)
   2.2694e-06 prot_Q8N118 [extracellular] + pmet_HMR_0947 [cytosol] -> 8,9-EET [cytosol] + FAD [cytosol] + H2O [cytosol]
   Genes: CYP4X1

436. (No23) (HMR_0947No23)
   2.2694e-06 prot_P98187 [extracellular] + pmet_HMR_0947 [cytosol] -> 8,9-EET [cytosol] + FAD [cytosol] + H2O [cytosol]
   Genes: CYP4F8

437. (No24) (HMR_0947No24)
   1.7147e-05 prot_P20813 [extracellular] + pmet_HMR_0947 [cytosol] -> 8,9-EET [cytosol] + FAD [cytosol] + H2O [cytosol]
   Genes: CYP2B6

438. (No25) (HMR_0947No25)
   2.2694e-06 prot_P24903 [extracellular] + pmet_HMR_0947 [cytosol] -> 8,9-EET [cytosol] + FAD [cytosol] + H2O [cytosol]
   Genes: CYP2F1

439. (No26) (HMR_0947No26)
   2.2694e-06 prot_Q16696 [extracellular] + pmet_HMR_0947 [cytosol] -> 8,9-EET [cytosol] + FAD [cytosol] + H2O [cytosol]
   Genes: CYP2A13

440. (No27) (HMR_0947No27)
   2.2694e-06 prot_P20853 [extracellular] + pmet_HMR_0947 [cytosol] -> 8,9-EET [cytosol] + FAD [cytosol] + H2O [cytosol]
   Genes: CYP2A7

441. (No28) (HMR_0947No28)
   1.7147e-05 prot_P11509 [extracellular] + pmet_HMR_0947 [cytosol] -> 8,9-EET [cytosol] + FAD [cytosol] + H2O [cytosol]
   Genes: CYP2A6

442. (arm) (arm_HMR_0948)
   arachidonate + FADH2 + O2 -> pmet_HMR_0948  (endoplasmic reticulum)
   Genes: CYP3A43 or CYP2D6 or CYP3A5 or CYP2C18 or CYP2E1 or CYP2J2 or CYP19A1 or CYP1B1 or CYP2C9 or CYP2C8 or CYP1A1 or CYP1A2 or CYP4B1 or CYP2U1 or CYP3A4 or CYP3A7 or CYP2C19 or CYP2S1 or CYP4F11 or CYP4Z1 or CYP4F12 or CYP4X1 or CYP4F8 or CYP2B6 or CYP2F1 or CYP2A13 or CYP2A7 or CYP2A6

443. (No1) (HMR_0948No1)
   2.2694e-06 prot_Q9HB55 [extracellular] + pmet_HMR_0948 [endoplasmic reticulum] -> 8,9-EET [endoplasmic reticulum] + FAD [endoplasmic reticulum] + H2O [endoplasmic reticulum]
   Genes: CYP3A43

444. (No2) (HMR_0948No2)
   2.2694e-06 prot_P10635 [extracellular] + pmet_HMR_0948 [endoplasmic reticulum] -> 8,9-EET [endoplasmic reticulum] + FAD [endoplasmic reticulum] + H2O [endoplasmic reticulum]
   Genes: CYP2D6

445. (No3) (HMR_0948No3)
   2.2694e-06 prot_P20815 [extracellular] + pmet_HMR_0948 [endoplasmic reticulum] -> 8,9-EET [endoplasmic reticulum] + FAD [endoplasmic reticulum] + H2O [endoplasmic reticulum]
   Genes: CYP3A5

446. (No4) (HMR_0948No4)
   2.2694e-06 prot_P33260 [extracellular] + pmet_HMR_0948 [endoplasmic reticulum] -> 8,9-EET [endoplasmic reticulum] + FAD [endoplasmic reticulum] + H2O [endoplasmic reticulum]
   Genes: CYP2C18

447. (No5) (HMR_0948No5)
   1.7147e-05 prot_P05181 [extracellular] + pmet_HMR_0948 [endoplasmic reticulum] -> 8,9-EET [endoplasmic reticulum] + FAD [endoplasmic reticulum] + H2O [endoplasmic reticulum]
   Genes: CYP2E1

448. (No6) (HMR_0948No6)
   2.2694e-06 prot_P51589 [extracellular] + pmet_HMR_0948 [endoplasmic reticulum] -> 8,9-EET [endoplasmic reticulum] + FAD [endoplasmic reticulum] + H2O [endoplasmic reticulum]
   Genes: CYP2J2

449. (No7) (HMR_0948No7)
   5.3163e-06 prot_P11511 [extracellular] + pmet_HMR_0948 [endoplasmic reticulum] -> 8,9-EET [endoplasmic reticulum] + FAD [endoplasmic reticulum] + H2O [endoplasmic reticulum]
   Genes: CYP19A1

450. (No8) (HMR_0948No8)
   2.2694e-06 prot_Q16678 [extracellular] + pmet_HMR_0948 [endoplasmic reticulum] -> 8,9-EET [endoplasmic reticulum] + FAD [endoplasmic reticulum] + H2O [endoplasmic reticulum]
   Genes: CYP1B1

451. (No9) (HMR_0948No9)
   1.7147e-05 prot_P11712 [extracellular] + pmet_HMR_0948 [endoplasmic reticulum] -> 8,9-EET [endoplasmic reticulum] + FAD [endoplasmic reticulum] + H2O [endoplasmic reticulum]
   Genes: CYP2C9

452. (No10) (HMR_0948No10)
   2.2694e-06 prot_P10632 [extracellular] + pmet_HMR_0948 [endoplasmic reticulum] -> 8,9-EET [endoplasmic reticulum] + FAD [endoplasmic reticulum] + H2O [endoplasmic reticulum]
   Genes: CYP2C8

453. (No11) (HMR_0948No11)
   2.2694e-06 prot_P04798 [extracellular] + pmet_HMR_0948 [endoplasmic reticulum] -> 8,9-EET [endoplasmic reticulum] + FAD [endoplasmic reticulum] + H2O [endoplasmic reticulum]
   Genes: CYP1A1

454. (No12) (HMR_0948No12)
   2.2694e-06 prot_P05177 [extracellular] + pmet_HMR_0948 [endoplasmic reticulum] -> 8,9-EET [endoplasmic reticulum] + FAD [endoplasmic reticulum] + H2O [endoplasmic reticulum]
   Genes: CYP1A2

455. (No13) (HMR_0948No13)
   2.2694e-06 prot_P13584 [extracellular] + pmet_HMR_0948 [endoplasmic reticulum] -> 8,9-EET [endoplasmic reticulum] + FAD [endoplasmic reticulum] + H2O [endoplasmic reticulum]
   Genes: CYP4B1

456. (No14) (HMR_0948No14)
   2.2694e-06 prot_Q7Z449 [extracellular] + pmet_HMR_0948 [endoplasmic reticulum] -> 8,9-EET [endoplasmic reticulum] + FAD [endoplasmic reticulum] + H2O [endoplasmic reticulum]
   Genes: CYP2U1

457. (No15) (HMR_0948No15)
   0.0022222 prot_P08684 [extracellular] + pmet_HMR_0948 [endoplasmic reticulum] -> 8,9-EET [endoplasmic reticulum] + FAD [endoplasmic reticulum] + H2O [endoplasmic reticulum]
   Genes: CYP3A4

458. (No16) (HMR_0948No16)
   2.2694e-06 prot_P24462 [extracellular] + pmet_HMR_0948 [endoplasmic reticulum] -> 8,9-EET [endoplasmic reticulum] + FAD [endoplasmic reticulum] + H2O [endoplasmic reticulum]
   Genes: CYP3A7

459. (No17) (HMR_0948No17)
   1.7147e-05 prot_P33261 [extracellular] + pmet_HMR_0948 [endoplasmic reticulum] -> 8,9-EET [endoplasmic reticulum] + FAD [endoplasmic reticulum] + H2O [endoplasmic reticulum]
   Genes: CYP2C19

460. (No18) (HMR_0948No18)
   2.2694e-06 prot_Q96SQ9 [extracellular] + pmet_HMR_0948 [endoplasmic reticulum] -> 8,9-EET [endoplasmic reticulum] + FAD [endoplasmic reticulum] + H2O [endoplasmic reticulum]
   Genes: CYP2S1

461. (No19) (HMR_0948No19)
   0.0006065 prot_Q9HBI6 [extracellular] + pmet_HMR_0948 [endoplasmic reticulum] -> 8,9-EET [endoplasmic reticulum] + FAD [endoplasmic reticulum] + H2O [endoplasmic reticulum]
   Genes: CYP4F11

462. (No20) (HMR_0948No20)
   2.2694e-06 prot_Q86W10 [extracellular] + pmet_HMR_0948 [endoplasmic reticulum] -> 8,9-EET [endoplasmic reticulum] + FAD [endoplasmic reticulum] + H2O [endoplasmic reticulum]
   Genes: CYP4Z1

463. (No21) (HMR_0948No21)
   2.2694e-06 prot_Q9HCS2 [extracellular] + pmet_HMR_0948 [endoplasmic reticulum] -> 8,9-EET [endoplasmic reticulum] + FAD [endoplasmic reticulum] + H2O [endoplasmic reticulum]
   Genes: CYP4F12

464. (No22) (HMR_0948No22)
   2.2694e-06 prot_Q8N118 [extracellular] + pmet_HMR_0948 [endoplasmic reticulum] -> 8,9-EET [endoplasmic reticulum] + FAD [endoplasmic reticulum] + H2O [endoplasmic reticulum]
   Genes: CYP4X1

465. (No23) (HMR_0948No23)
   2.2694e-06 prot_P98187 [extracellular] + pmet_HMR_0948 [endoplasmic reticulum] -> 8,9-EET [endoplasmic reticulum] + FAD [endoplasmic reticulum] + H2O [endoplasmic reticulum]
   Genes: CYP4F8

466. (No24) (HMR_0948No24)
   1.7147e-05 prot_P20813 [extracellular] + pmet_HMR_0948 [endoplasmic reticulum] -> 8,9-EET [endoplasmic reticulum] + FAD [endoplasmic reticulum] + H2O [endoplasmic reticulum]
   Genes: CYP2B6

467. (No25) (HMR_0948No25)
   2.2694e-06 prot_P24903 [extracellular] + pmet_HMR_0948 [endoplasmic reticulum] -> 8,9-EET [endoplasmic reticulum] + FAD [endoplasmic reticulum] + H2O [endoplasmic reticulum]
   Genes: CYP2F1

468. (No26) (HMR_0948No26)
   2.2694e-06 prot_Q16696 [extracellular] + pmet_HMR_0948 [endoplasmic reticulum] -> 8,9-EET [endoplasmic reticulum] + FAD [endoplasmic reticulum] + H2O [endoplasmic reticulum]
   Genes: CYP2A13

469. (No27) (HMR_0948No27)
   2.2694e-06 prot_P20853 [extracellular] + pmet_HMR_0948 [endoplasmic reticulum] -> 8,9-EET [endoplasmic reticulum] + FAD [endoplasmic reticulum] + H2O [endoplasmic reticulum]
   Genes: CYP2A7

470. (No28) (HMR_0948No28)
   1.7147e-05 prot_P11509 [extracellular] + pmet_HMR_0948 [endoplasmic reticulum] -> 8,9-EET [endoplasmic reticulum] + FAD [endoplasmic reticulum] + H2O [endoplasmic reticulum]
   Genes: CYP2A6

471. (arm) (arm_HMR_0950)
   arachidonate + H+ + NADPH + O2 -> pmet_HMR_0950  (cytosol)
   Genes: CYP3A43 or CYP2D6 or CYP3A5 or CYP2C18 or CYP2E1 or CYP2J2 or CYP19A1 or CYP1B1 or CYP2C9 or CYP2C8 or CYP1A1 or CYP1A2 or CYP4B1 or CYP2U1 or CYP3A4 or CYP3A7 or CYP2C19 or CYP2S1 or CYP4F11 or CYP4Z1 or CYP4F12 or CYP4X1 or CYP4F8 or CYP2B6 or CYP2F1 or CYP2A13 or CYP2A7 or CYP2A6

472. (No1) (HMR_0950No1)
   2.1786e-05 prot_Q9HB55 [extracellular] + pmet_HMR_0950 [cytosol] -> 11,12-EET [cytosol] + H2O [cytosol] + NADP+ [cytosol]
   Genes: CYP3A43

473. (arm) (arm_HMR_0953)
   11,12-EET + H2O -> pmet_HMR_0953  (cytosol)
   Genes: EPHX2 or EPHX1

474. (No1) (HMR_0953No1)
   5.5556e-05 prot_P34913 [extracellular] + pmet_HMR_0953 [cytosol] -> 11,12-DHET [cytosol]
   Genes: EPHX2

475. (No2) (HMR_0953No2)
   0.00020745 prot_P07099 [extracellular] + pmet_HMR_0953 [cytosol] -> 11,12-DHET [cytosol]
   Genes: EPHX1

476. (arm) (arm_HMR_1065)
   11,12-EET + ATP + CoA + H+ + 2 H2O + NAD+ + O2 -> pmet_HMR_1065  (cytosol)
   Genes: ACAA1 or HSD17B10 or HADHA or ACOX3 or ACOT7 or ACOT8 or ACOT2 or ECHS1 or SLC27A1 or HSD17B4 or BAAT or HADHB or HADH or SLC27A2 or SLC27A3 or AASDH or ACOX1 or ACSF2 or SLC27A4 or ACAA2 or ACSF3 or ACOT4 or ACOT1 or AMACR

477. (No1) (HMR_1065No1)
   1.8769e-05 prot_P09110 [extracellular] + pmet_HMR_1065 [cytosol] -> 9,10-epoxy-(6Z,12Z)-octadecadienoic acid [cytosol] + acetyl-CoA [cytosol] + AMP [cytosol] + H2O2 [cytosol] + NADH [cytosol] + PPi [cytosol]
   Genes: ACAA1

478. (arm) (arm_HMR_1066)
   9,10-epoxy-(6Z,12Z)-octadecadienoic acid + ATP + CoA + 2 H2O + NAD+ + O2 -> pmet_HMR_1066  (cytosol)
   Genes: ACAA1 or HSD17B10 or HADHA or ACOX3 or ACOT7 or ACOT8 or ACOT2 or ECHS1 or SLC27A1 or HSD17B4 or BAAT or HADHB or HADH or SLC27A2 or SLC27A3 or AASDH or ACOX1 or ACSF2 or SLC27A4 or ACAA2 or ACSF3 or ACOT4 or ACOT1 or AMACR

479. (No1) (HMR_1066No1)
   1.8769e-05 prot_P09110 [extracellular] + pmet_HMR_1066 [cytosol] -> 7,8-epoxy-(4Z,10Z)-hexadecadienoic acid [cytosol] + acetyl-CoA [cytosol] + AMP [cytosol] + H+ [cytosol] + H2O2 [cytosol] + NADH [cytosol] + PPi [cytosol]
   Genes: ACAA1

480. (arm) (arm_HMR_1067)
   7,8-epoxy-(4Z,10Z)-hexadecadienoic acid + ATP + CoA + H+ + 2 H2O + NAD+ + O2 -> pmet_HMR_1067  (cytosol)
   Genes: ACAA1 or HSD17B10 or HADHA or ACOX3 or ACOT7 or ACOT8 or ACOT2 or ECHS1 or SLC27A1 or HSD17B4 or BAAT or HADHB or HADH or SLC27A2 or SLC27A3 or AASDH or ACOX1 or ACSF2 or SLC27A4 or ACAA2 or ACSF3 or ACOT4 or ACOT1 or AMACR

481. (No1) (HMR_1067No1)
   1.8769e-05 prot_P09110 [extracellular] + pmet_HMR_1067 [cytosol] -> 5,6-epoxy-(8Z)-tetradecenoic acid [cytosol] + acetyl-CoA [cytosol] + AMP [cytosol] + H2O2 [cytosol] + NADH [cytosol] + PPi [cytosol]
   Genes: ACAA1

482. (No2) (HMR_1067No2)
   1.5288e-07 prot_Q99714 [extracellular] + pmet_HMR_1067 [cytosol] -> 5,6-epoxy-(8Z)-tetradecenoic acid [cytosol] + acetyl-CoA [cytosol] + AMP [cytosol] + H2O2 [cytosol] + NADH [cytosol] + PPi [cytosol]
   Genes: HSD17B10

483. (No3) (HMR_1067No3)
   2.3837e-06 prot_P40939 [extracellular] + pmet_HMR_1067 [cytosol] -> 5,6-epoxy-(8Z)-tetradecenoic acid [cytosol] + acetyl-CoA [cytosol] + AMP [cytosol] + H2O2 [cytosol] + NADH [cytosol] + PPi [cytosol]
   Genes: HADHA

484. (No4) (HMR_1067No4)
   12.8601 prot_O15254 [extracellular] + pmet_HMR_1067 [cytosol] -> 5,6-epoxy-(8Z)-tetradecenoic acid [cytosol] + acetyl-CoA [cytosol] + AMP [cytosol] + H2O2 [cytosol] + NADH [cytosol] + PPi [cytosol]
   Genes: ACOX3

485. (No5) (HMR_1067No5)
   8.4175e-07 prot_O00154 [extracellular] + pmet_HMR_1067 [cytosol] -> 5,6-epoxy-(8Z)-tetradecenoic acid [cytosol] + acetyl-CoA [cytosol] + AMP [cytosol] + H2O2 [cytosol] + NADH [cytosol] + PPi [cytosol]
   Genes: ACOT7

486. (No6) (HMR_1067No6)
   1.5964e-07 prot_O14734 [extracellular] + pmet_HMR_1067 [cytosol] -> 5,6-epoxy-(8Z)-tetradecenoic acid [cytosol] + acetyl-CoA [cytosol] + AMP [cytosol] + H2O2 [cytosol] + NADH [cytosol] + PPi [cytosol]
   Genes: ACOT8

487. (No7) (HMR_1067No7)
   8.4175e-07 prot_P49753 [extracellular] + pmet_HMR_1067 [cytosol] -> 5,6-epoxy-(8Z)-tetradecenoic acid [cytosol] + acetyl-CoA [cytosol] + AMP [cytosol] + H2O2 [cytosol] + NADH [cytosol] + PPi [cytosol]
   Genes: ACOT2

488. (No8) (HMR_1067No8)
   4.9017e-08 prot_P30084 [extracellular] + pmet_HMR_1067 [cytosol] -> 5,6-epoxy-(8Z)-tetradecenoic acid [cytosol] + acetyl-CoA [cytosol] + AMP [cytosol] + H2O2 [cytosol] + NADH [cytosol] + PPi [cytosol]
   Genes: ECHS1

489. (No9) (HMR_1067No9)
   4.6296e-05 prot_Q6PCB7 [extracellular] + pmet_HMR_1067 [cytosol] -> 5,6-epoxy-(8Z)-tetradecenoic acid [cytosol] + acetyl-CoA [cytosol] + AMP [cytosol] + H2O2 [cytosol] + NADH [cytosol] + PPi [cytosol]
   Genes: SLC27A1

490. (No10) (HMR_1067No10)
   1.4172e-06 prot_P51659 [extracellular] + pmet_HMR_1067 [cytosol] -> 5,6-epoxy-(8Z)-tetradecenoic acid [cytosol] + acetyl-CoA [cytosol] + AMP [cytosol] + H2O2 [cytosol] + NADH [cytosol] + PPi [cytosol]
   Genes: HSD17B4

491. (No11) (HMR_1067No11)
   8.4175e-07 prot_Q14032 [extracellular] + pmet_HMR_1067 [cytosol] -> 5,6-epoxy-(8Z)-tetradecenoic acid [cytosol] + acetyl-CoA [cytosol] + AMP [cytosol] + H2O2 [cytosol] + NADH [cytosol] + PPi [cytosol]
   Genes: BAAT

492. (No12) (HMR_1067No12)
   1.8769e-05 prot_P55084 [extracellular] + pmet_HMR_1067 [cytosol] -> 5,6-epoxy-(8Z)-tetradecenoic acid [cytosol] + acetyl-CoA [cytosol] + AMP [cytosol] + H2O2 [cytosol] + NADH [cytosol] + PPi [cytosol]
   Genes: HADHB

493. (No13) (HMR_1067No13)
   1.5288e-07 prot_Q16836 [extracellular] + pmet_HMR_1067 [cytosol] -> 5,6-epoxy-(8Z)-tetradecenoic acid [cytosol] + acetyl-CoA [cytosol] + AMP [cytosol] + H2O2 [cytosol] + NADH [cytosol] + PPi [cytosol]
   Genes: HADH

494. (No14) (HMR_1067No14)
   0.0095785 prot_O14975 [extracellular] + pmet_HMR_1067 [cytosol] -> 5,6-epoxy-(8Z)-tetradecenoic acid [cytosol] + acetyl-CoA [cytosol] + AMP [cytosol] + H2O2 [cytosol] + NADH [cytosol] + PPi [cytosol]
   Genes: SLC27A2

495. (No15) (HMR_1067No15)
   4.6296e-05 prot_Q5K4L6 [extracellular] + pmet_HMR_1067 [cytosol] -> 5,6-epoxy-(8Z)-tetradecenoic acid [cytosol] + acetyl-CoA [cytosol] + AMP [cytosol] + H2O2 [cytosol] + NADH [cytosol] + PPi [cytosol]
   Genes: SLC27A3

496. (No16) (HMR_1067No16)
   4.6296e-05 prot_Q4L235 [extracellular] + pmet_HMR_1067 [cytosol] -> 5,6-epoxy-(8Z)-tetradecenoic acid [cytosol] + acetyl-CoA [cytosol] + AMP [cytosol] + H2O2 [cytosol] + NADH [cytosol] + PPi [cytosol]
   Genes: AASDH

497. (No17) (HMR_1067No17)
   12.8601 prot_Q15067 [extracellular] + pmet_HMR_1067 [cytosol] -> 5,6-epoxy-(8Z)-tetradecenoic acid [cytosol] + acetyl-CoA [cytosol] + AMP [cytosol] + H2O2 [cytosol] + NADH [cytosol] + PPi [cytosol]
   Genes: ACOX1

498. (No18) (HMR_1067No18)
   4.6296e-05 prot_Q96CM8 [extracellular] + pmet_HMR_1067 [cytosol] -> 5,6-epoxy-(8Z)-tetradecenoic acid [cytosol] + acetyl-CoA [cytosol] + AMP [cytosol] + H2O2 [cytosol] + NADH [cytosol] + PPi [cytosol]
   Genes: ACSF2

499. (No19) (HMR_1067No19)
   4.6296e-05 prot_Q6P1M0 [extracellular] + pmet_HMR_1067 [cytosol] -> 5,6-epoxy-(8Z)-tetradecenoic acid [cytosol] + acetyl-CoA [cytosol] + AMP [cytosol] + H2O2 [cytosol] + NADH [cytosol] + PPi [cytosol]
   Genes: SLC27A4

500. (No20) (HMR_1067No20)
   1.8769e-05 prot_P42765 [extracellular] + pmet_HMR_1067 [cytosol] -> 5,6-epoxy-(8Z)-tetradecenoic acid [cytosol] + acetyl-CoA [cytosol] + AMP [cytosol] + H2O2 [cytosol] + NADH [cytosol] + PPi [cytosol]
   Genes: ACAA2

501. (No21) (HMR_1067No21)
   4.6296e-05 prot_Q4G176 [extracellular] + pmet_HMR_1067 [cytosol] -> 5,6-epoxy-(8Z)-tetradecenoic acid [cytosol] + acetyl-CoA [cytosol] + AMP [cytosol] + H2O2 [cytosol] + NADH [cytosol] + PPi [cytosol]
   Genes: ACSF3

502. (No22) (HMR_1067No22)
   8.4175e-07 prot_Q8N9L9 [extracellular] + pmet_HMR_1067 [cytosol] -> 5,6-epoxy-(8Z)-tetradecenoic acid [cytosol] + acetyl-CoA [cytosol] + AMP [cytosol] + H2O2 [cytosol] + NADH [cytosol] + PPi [cytosol]
   Genes: ACOT4

503. (No23) (HMR_1067No23)
   8.4175e-07 prot_Q86TX2 [extracellular] + pmet_HMR_1067 [cytosol] -> 5,6-epoxy-(8Z)-tetradecenoic acid [cytosol] + acetyl-CoA [cytosol] + AMP [cytosol] + H2O2 [cytosol] + NADH [cytosol] + PPi [cytosol]
   Genes: ACOT1

504. (No24) (HMR_1067No24)
   4.5612e-06 prot_Q9UHK6 [extracellular] + pmet_HMR_1067 [cytosol] -> 5,6-epoxy-(8Z)-tetradecenoic acid [cytosol] + acetyl-CoA [cytosol] + AMP [cytosol] + H2O2 [cytosol] + NADH [cytosol] + PPi [cytosol]
   Genes: AMACR

505. (No2) (HMR_1066No2)
   1.5288e-07 prot_Q99714 [extracellular] + pmet_HMR_1066 [cytosol] -> 7,8-epoxy-(4Z,10Z)-hexadecadienoic acid [cytosol] + acetyl-CoA [cytosol] + AMP [cytosol] + H+ [cytosol] + H2O2 [cytosol] + NADH [cytosol] + PPi [cytosol]
   Genes: HSD17B10

506. (No3) (HMR_1066No3)
   2.3837e-06 prot_P40939 [extracellular] + pmet_HMR_1066 [cytosol] -> 7,8-epoxy-(4Z,10Z)-hexadecadienoic acid [cytosol] + acetyl-CoA [cytosol] + AMP [cytosol] + H+ [cytosol] + H2O2 [cytosol] + NADH [cytosol] + PPi [cytosol]
   Genes: HADHA

507. (No4) (HMR_1066No4)
   12.8601 prot_O15254 [extracellular] + pmet_HMR_1066 [cytosol] -> 7,8-epoxy-(4Z,10Z)-hexadecadienoic acid [cytosol] + acetyl-CoA [cytosol] + AMP [cytosol] + H+ [cytosol] + H2O2 [cytosol] + NADH [cytosol] + PPi [cytosol]
   Genes: ACOX3

508. (No5) (HMR_1066No5)
   8.4175e-07 prot_O00154 [extracellular] + pmet_HMR_1066 [cytosol] -> 7,8-epoxy-(4Z,10Z)-hexadecadienoic acid [cytosol] + acetyl-CoA [cytosol] + AMP [cytosol] + H+ [cytosol] + H2O2 [cytosol] + NADH [cytosol] + PPi [cytosol]
   Genes: ACOT7

509. (No6) (HMR_1066No6)
   1.5964e-07 prot_O14734 [extracellular] + pmet_HMR_1066 [cytosol] -> 7,8-epoxy-(4Z,10Z)-hexadecadienoic acid [cytosol] + acetyl-CoA [cytosol] + AMP [cytosol] + H+ [cytosol] + H2O2 [cytosol] + NADH [cytosol] + PPi [cytosol]
   Genes: ACOT8

510. (No7) (HMR_1066No7)
   8.4175e-07 prot_P49753 [extracellular] + pmet_HMR_1066 [cytosol] -> 7,8-epoxy-(4Z,10Z)-hexadecadienoic acid [cytosol] + acetyl-CoA [cytosol] + AMP [cytosol] + H+ [cytosol] + H2O2 [cytosol] + NADH [cytosol] + PPi [cytosol]
   Genes: ACOT2

511. (No8) (HMR_1066No8)
   4.9017e-08 prot_P30084 [extracellular] + pmet_HMR_1066 [cytosol] -> 7,8-epoxy-(4Z,10Z)-hexadecadienoic acid [cytosol] + acetyl-CoA [cytosol] + AMP [cytosol] + H+ [cytosol] + H2O2 [cytosol] + NADH [cytosol] + PPi [cytosol]
   Genes: ECHS1

512. (No9) (HMR_1066No9)
   4.6296e-05 prot_Q6PCB7 [extracellular] + pmet_HMR_1066 [cytosol] -> 7,8-epoxy-(4Z,10Z)-hexadecadienoic acid [cytosol] + acetyl-CoA [cytosol] + AMP [cytosol] + H+ [cytosol] + H2O2 [cytosol] + NADH [cytosol] + PPi [cytosol]
   Genes: SLC27A1

513. (No10) (HMR_1066No10)
   1.4172e-06 prot_P51659 [extracellular] + pmet_HMR_1066 [cytosol] -> 7,8-epoxy-(4Z,10Z)-hexadecadienoic acid [cytosol] + acetyl-CoA [cytosol] + AMP [cytosol] + H+ [cytosol] + H2O2 [cytosol] + NADH [cytosol] + PPi [cytosol]
   Genes: HSD17B4

514. (No11) (HMR_1066No11)
   8.4175e-07 prot_Q14032 [extracellular] + pmet_HMR_1066 [cytosol] -> 7,8-epoxy-(4Z,10Z)-hexadecadienoic acid [cytosol] + acetyl-CoA [cytosol] + AMP [cytosol] + H+ [cytosol] + H2O2 [cytosol] + NADH [cytosol] + PPi [cytosol]
   Genes: BAAT

515. (No12) (HMR_1066No12)
   1.8769e-05 prot_P55084 [extracellular] + pmet_HMR_1066 [cytosol] -> 7,8-epoxy-(4Z,10Z)-hexadecadienoic acid [cytosol] + acetyl-CoA [cytosol] + AMP [cytosol] + H+ [cytosol] + H2O2 [cytosol] + NADH [cytosol] + PPi [cytosol]
   Genes: HADHB

516. (No13) (HMR_1066No13)
   1.5288e-07 prot_Q16836 [extracellular] + pmet_HMR_1066 [cytosol] -> 7,8-epoxy-(4Z,10Z)-hexadecadienoic acid [cytosol] + acetyl-CoA [cytosol] + AMP [cytosol] + H+ [cytosol] + H2O2 [cytosol] + NADH [cytosol] + PPi [cytosol]
   Genes: HADH

517. (No14) (HMR_1066No14)
   0.0095785 prot_O14975 [extracellular] + pmet_HMR_1066 [cytosol] -> 7,8-epoxy-(4Z,10Z)-hexadecadienoic acid [cytosol] + acetyl-CoA [cytosol] + AMP [cytosol] + H+ [cytosol] + H2O2 [cytosol] + NADH [cytosol] + PPi [cytosol]
   Genes: SLC27A2

518. (No15) (HMR_1066No15)
   4.6296e-05 prot_Q5K4L6 [extracellular] + pmet_HMR_1066 [cytosol] -> 7,8-epoxy-(4Z,10Z)-hexadecadienoic acid [cytosol] + acetyl-CoA [cytosol] + AMP [cytosol] + H+ [cytosol] + H2O2 [cytosol] + NADH [cytosol] + PPi [cytosol]
   Genes: SLC27A3

519. (No16) (HMR_1066No16)
   4.6296e-05 prot_Q4L235 [extracellular] + pmet_HMR_1066 [cytosol] -> 7,8-epoxy-(4Z,10Z)-hexadecadienoic acid [cytosol] + acetyl-CoA [cytosol] + AMP [cytosol] + H+ [cytosol] + H2O2 [cytosol] + NADH [cytosol] + PPi [cytosol]
   Genes: AASDH

520. (No17) (HMR_1066No17)
   12.8601 prot_Q15067 [extracellular] + pmet_HMR_1066 [cytosol] -> 7,8-epoxy-(4Z,10Z)-hexadecadienoic acid [cytosol] + acetyl-CoA [cytosol] + AMP [cytosol] + H+ [cytosol] + H2O2 [cytosol] + NADH [cytosol] + PPi [cytosol]
   Genes: ACOX1

521. (No18) (HMR_1066No18)
   4.6296e-05 prot_Q96CM8 [extracellular] + pmet_HMR_1066 [cytosol] -> 7,8-epoxy-(4Z,10Z)-hexadecadienoic acid [cytosol] + acetyl-CoA [cytosol] + AMP [cytosol] + H+ [cytosol] + H2O2 [cytosol] + NADH [cytosol] + PPi [cytosol]
   Genes: ACSF2

522. (No19) (HMR_1066No19)
   4.6296e-05 prot_Q6P1M0 [extracellular] + pmet_HMR_1066 [cytosol] -> 7,8-epoxy-(4Z,10Z)-hexadecadienoic acid [cytosol] + acetyl-CoA [cytosol] + AMP [cytosol] + H+ [cytosol] + H2O2 [cytosol] + NADH [cytosol] + PPi [cytosol]
   Genes: SLC27A4

523. (No20) (HMR_1066No20)
   1.8769e-05 prot_P42765 [extracellular] + pmet_HMR_1066 [cytosol] -> 7,8-epoxy-(4Z,10Z)-hexadecadienoic acid [cytosol] + acetyl-CoA [cytosol] + AMP [cytosol] + H+ [cytosol] + H2O2 [cytosol] + NADH [cytosol] + PPi [cytosol]
   Genes: ACAA2

524. (No21) (HMR_1066No21)
   4.6296e-05 prot_Q4G176 [extracellular] + pmet_HMR_1066 [cytosol] -> 7,8-epoxy-(4Z,10Z)-hexadecadienoic acid [cytosol] + acetyl-CoA [cytosol] + AMP [cytosol] + H+ [cytosol] + H2O2 [cytosol] + NADH [cytosol] + PPi [cytosol]
   Genes: ACSF3

525. (No22) (HMR_1066No22)
   8.4175e-07 prot_Q8N9L9 [extracellular] + pmet_HMR_1066 [cytosol] -> 7,8-epoxy-(4Z,10Z)-hexadecadienoic acid [cytosol] + acetyl-CoA [cytosol] + AMP [cytosol] + H+ [cytosol] + H2O2 [cytosol] + NADH [cytosol] + PPi [cytosol]
   Genes: ACOT4

526. (No23) (HMR_1066No23)
   8.4175e-07 prot_Q86TX2 [extracellular] + pmet_HMR_1066 [cytosol] -> 7,8-epoxy-(4Z,10Z)-hexadecadienoic acid [cytosol] + acetyl-CoA [cytosol] + AMP [cytosol] + H+ [cytosol] + H2O2 [cytosol] + NADH [cytosol] + PPi [cytosol]
   Genes: ACOT1

527. (No24) (HMR_1066No24)
   4.5612e-06 prot_Q9UHK6 [extracellular] + pmet_HMR_1066 [cytosol] -> 7,8-epoxy-(4Z,10Z)-hexadecadienoic acid [cytosol] + acetyl-CoA [cytosol] + AMP [cytosol] + H+ [cytosol] + H2O2 [cytosol] + NADH [cytosol] + PPi [cytosol]
   Genes: AMACR

528. (No2) (HMR_1065No2)
   1.5288e-07 prot_Q99714 [extracellular] + pmet_HMR_1065 [cytosol] -> 9,10-epoxy-(6Z,12Z)-octadecadienoic acid [cytosol] + acetyl-CoA [cytosol] + AMP [cytosol] + H2O2 [cytosol] + NADH [cytosol] + PPi [cytosol]
   Genes: HSD17B10

529. (No3) (HMR_1065No3)
   2.3837e-06 prot_P40939 [extracellular] + pmet_HMR_1065 [cytosol] -> 9,10-epoxy-(6Z,12Z)-octadecadienoic acid [cytosol] + acetyl-CoA [cytosol] + AMP [cytosol] + H2O2 [cytosol] + NADH [cytosol] + PPi [cytosol]
   Genes: HADHA

530. (No4) (HMR_1065No4)
   12.8601 prot_O15254 [extracellular] + pmet_HMR_1065 [cytosol] -> 9,10-epoxy-(6Z,12Z)-octadecadienoic acid [cytosol] + acetyl-CoA [cytosol] + AMP [cytosol] + H2O2 [cytosol] + NADH [cytosol] + PPi [cytosol]
   Genes: ACOX3

531. (No5) (HMR_1065No5)
   8.4175e-07 prot_O00154 [extracellular] + pmet_HMR_1065 [cytosol] -> 9,10-epoxy-(6Z,12Z)-octadecadienoic acid [cytosol] + acetyl-CoA [cytosol] + AMP [cytosol] + H2O2 [cytosol] + NADH [cytosol] + PPi [cytosol]
   Genes: ACOT7

532. (No6) (HMR_1065No6)
   pmet_HMR_1065 [cytosol] + 1.5964e-07 prot_O14734 [extracellular] -> 9,10-epoxy-(6Z,12Z)-octadecadienoic acid [cytosol] + acetyl-CoA [cytosol] + AMP [cytosol] + H2O2 [cytosol] + NADH [cytosol] + PPi [cytosol]
   Genes: ACOT8

533. (No7) (HMR_1065No7)
   8.4175e-07 prot_P49753 [extracellular] + pmet_HMR_1065 [cytosol] -> 9,10-epoxy-(6Z,12Z)-octadecadienoic acid [cytosol] + acetyl-CoA [cytosol] + AMP [cytosol] + H2O2 [cytosol] + NADH [cytosol] + PPi [cytosol]
   Genes: ACOT2

534. (No8) (HMR_1065No8)
   4.9017e-08 prot_P30084 [extracellular] + pmet_HMR_1065 [cytosol] -> 9,10-epoxy-(6Z,12Z)-octadecadienoic acid [cytosol] + acetyl-CoA [cytosol] + AMP [cytosol] + H2O2 [cytosol] + NADH [cytosol] + PPi [cytosol]
   Genes: ECHS1

535. (No9) (HMR_1065No9)
   pmet_HMR_1065 [cytosol] + 4.6296e-05 prot_Q6PCB7 [extracellular] -> 9,10-epoxy-(6Z,12Z)-octadecadienoic acid [cytosol] + acetyl-CoA [cytosol] + AMP [cytosol] + H2O2 [cytosol] + NADH [cytosol] + PPi [cytosol]
   Genes: SLC27A1

536. (No10) (HMR_1065No10)
   1.4172e-06 prot_P51659 [extracellular] + pmet_HMR_1065 [cytosol] -> 9,10-epoxy-(6Z,12Z)-octadecadienoic acid [cytosol] + acetyl-CoA [cytosol] + AMP [cytosol] + H2O2 [cytosol] + NADH [cytosol] + PPi [cytosol]
   Genes: HSD17B4

537. (No11) (HMR_1065No11)
   8.4175e-07 prot_Q14032 [extracellular] + pmet_HMR_1065 [cytosol] -> 9,10-epoxy-(6Z,12Z)-octadecadienoic acid [cytosol] + acetyl-CoA [cytosol] + AMP [cytosol] + H2O2 [cytosol] + NADH [cytosol] + PPi [cytosol]
   Genes: BAAT

538. (No12) (HMR_1065No12)
   1.8769e-05 prot_P55084 [extracellular] + pmet_HMR_1065 [cytosol] -> 9,10-epoxy-(6Z,12Z)-octadecadienoic acid [cytosol] + acetyl-CoA [cytosol] + AMP [cytosol] + H2O2 [cytosol] + NADH [cytosol] + PPi [cytosol]
   Genes: HADHB

539. (No13) (HMR_1065No13)
   1.5288e-07 prot_Q16836 [extracellular] + pmet_HMR_1065 [cytosol] -> 9,10-epoxy-(6Z,12Z)-octadecadienoic acid [cytosol] + acetyl-CoA [cytosol] + AMP [cytosol] + H2O2 [cytosol] + NADH [cytosol] + PPi [cytosol]
   Genes: HADH

540. (No14) (HMR_1065No14)
   0.0095785 prot_O14975 [extracellular] + pmet_HMR_1065 [cytosol] -> 9,10-epoxy-(6Z,12Z)-octadecadienoic acid [cytosol] + acetyl-CoA [cytosol] + AMP [cytosol] + H2O2 [cytosol] + NADH [cytosol] + PPi [cytosol]
   Genes: SLC27A2

541. (No15) (HMR_1065No15)
   pmet_HMR_1065 [cytosol] + 4.6296e-05 prot_Q5K4L6 [extracellular] -> 9,10-epoxy-(6Z,12Z)-octadecadienoic acid [cytosol] + acetyl-CoA [cytosol] + AMP [cytosol] + H2O2 [cytosol] + NADH [cytosol] + PPi [cytosol]
   Genes: SLC27A3

542. (No16) (HMR_1065No16)
   pmet_HMR_1065 [cytosol] + 4.6296e-05 prot_Q4L235 [extracellular] -> 9,10-epoxy-(6Z,12Z)-octadecadienoic acid [cytosol] + acetyl-CoA [cytosol] + AMP [cytosol] + H2O2 [cytosol] + NADH [cytosol] + PPi [cytosol]
   Genes: AASDH

543. (No17) (HMR_1065No17)
   12.8601 prot_Q15067 [extracellular] + pmet_HMR_1065 [cytosol] -> 9,10-epoxy-(6Z,12Z)-octadecadienoic acid [cytosol] + acetyl-CoA [cytosol] + AMP [cytosol] + H2O2 [cytosol] + NADH [cytosol] + PPi [cytosol]
   Genes: ACOX1

544. (No18) (HMR_1065No18)
   pmet_HMR_1065 [cytosol] + 4.6296e-05 prot_Q96CM8 [extracellular] -> 9,10-epoxy-(6Z,12Z)-octadecadienoic acid [cytosol] + acetyl-CoA [cytosol] + AMP [cytosol] + H2O2 [cytosol] + NADH [cytosol] + PPi [cytosol]
   Genes: ACSF2

545. (No19) (HMR_1065No19)
   pmet_HMR_1065 [cytosol] + 4.6296e-05 prot_Q6P1M0 [extracellular] -> 9,10-epoxy-(6Z,12Z)-octadecadienoic acid [cytosol] + acetyl-CoA [cytosol] + AMP [cytosol] + H2O2 [cytosol] + NADH [cytosol] + PPi [cytosol]
   Genes: SLC27A4

546. (No20) (HMR_1065No20)
   1.8769e-05 prot_P42765 [extracellular] + pmet_HMR_1065 [cytosol] -> 9,10-epoxy-(6Z,12Z)-octadecadienoic acid [cytosol] + acetyl-CoA [cytosol] + AMP [cytosol] + H2O2 [cytosol] + NADH [cytosol] + PPi [cytosol]
   Genes: ACAA2

547. (No21) (HMR_1065No21)
   pmet_HMR_1065 [cytosol] + 4.6296e-05 prot_Q4G176 [extracellular] -> 9,10-epoxy-(6Z,12Z)-octadecadienoic acid [cytosol] + acetyl-CoA [cytosol] + AMP [cytosol] + H2O2 [cytosol] + NADH [cytosol] + PPi [cytosol]
   Genes: ACSF3

548. (No22) (HMR_1065No22)
   8.4175e-07 prot_Q8N9L9 [extracellular] + pmet_HMR_1065 [cytosol] -> 9,10-epoxy-(6Z,12Z)-octadecadienoic acid [cytosol] + acetyl-CoA [cytosol] + AMP [cytosol] + H2O2 [cytosol] + NADH [cytosol] + PPi [cytosol]
   Genes: ACOT4

549. (No23) (HMR_1065No23)
   8.4175e-07 prot_Q86TX2 [extracellular] + pmet_HMR_1065 [cytosol] -> 9,10-epoxy-(6Z,12Z)-octadecadienoic acid [cytosol] + acetyl-CoA [cytosol] + AMP [cytosol] + H2O2 [cytosol] + NADH [cytosol] + PPi [cytosol]
   Genes: ACOT1

550. (No24) (HMR_1065No24)
   pmet_HMR_1065 [cytosol] + 4.5612e-06 prot_Q9UHK6 [extracellular] -> 9,10-epoxy-(6Z,12Z)-octadecadienoic acid [cytosol] + acetyl-CoA [cytosol] + AMP [cytosol] + H2O2 [cytosol] + NADH [cytosol] + PPi [cytosol]
   Genes: AMACR

551. (No2) (HMR_0950No2)
   2.1786e-05 prot_P10635 [extracellular] + pmet_HMR_0950 [cytosol] -> 11,12-EET [cytosol] + H2O [cytosol] + NADP+ [cytosol]
   Genes: CYP2D6

552. (No3) (HMR_0950No3)
   2.1786e-05 prot_P20815 [extracellular] + pmet_HMR_0950 [cytosol] -> 11,12-EET [cytosol] + H2O [cytosol] + NADP+ [cytosol]
   Genes: CYP3A5

553. (No4) (HMR_0950No4)
   2.1786e-05 prot_P33260 [extracellular] + pmet_HMR_0950 [cytosol] -> 11,12-EET [cytosol] + H2O [cytosol] + NADP+ [cytosol]
   Genes: CYP2C18

554. (No5) (HMR_0950No5)
   1.177e-05 prot_P05181 [extracellular] + pmet_HMR_0950 [cytosol] -> 11,12-EET [cytosol] + H2O [cytosol] + NADP+ [cytosol]
   Genes: CYP2E1

555. (No6) (HMR_0950No6)
   2.1786e-05 prot_P51589 [extracellular] + pmet_HMR_0950 [cytosol] -> 11,12-EET [cytosol] + H2O [cytosol] + NADP+ [cytosol]
   Genes: CYP2J2

556. (No7) (HMR_0950No7)
   5.3163e-06 prot_P11511 [extracellular] + pmet_HMR_0950 [cytosol] -> 11,12-EET [cytosol] + H2O [cytosol] + NADP+ [cytosol]
   Genes: CYP19A1

557. (No8) (HMR_0950No8)
   2.1786e-05 prot_Q16678 [extracellular] + pmet_HMR_0950 [cytosol] -> 11,12-EET [cytosol] + H2O [cytosol] + NADP+ [cytosol]
   Genes: CYP1B1

558. (No9) (HMR_0950No9)
   1.177e-05 prot_P11712 [extracellular] + pmet_HMR_0950 [cytosol] -> 11,12-EET [cytosol] + H2O [cytosol] + NADP+ [cytosol]
   Genes: CYP2C9

559. (No10) (HMR_0950No10)
   2.1786e-05 prot_P10632 [extracellular] + pmet_HMR_0950 [cytosol] -> 11,12-EET [cytosol] + H2O [cytosol] + NADP+ [cytosol]
   Genes: CYP2C8

560. (No11) (HMR_0950No11)
   2.1786e-05 prot_P04798 [extracellular] + pmet_HMR_0950 [cytosol] -> 11,12-EET [cytosol] + H2O [cytosol] + NADP+ [cytosol]
   Genes: CYP1A1

561. (No12) (HMR_0950No12)
   2.1786e-05 prot_P05177 [extracellular] + pmet_HMR_0950 [cytosol] -> 11,12-EET [cytosol] + H2O [cytosol] + NADP+ [cytosol]
   Genes: CYP1A2

562. (No13) (HMR_0950No13)
   2.1786e-05 prot_P13584 [extracellular] + pmet_HMR_0950 [cytosol] -> 11,12-EET [cytosol] + H2O [cytosol] + NADP+ [cytosol]
   Genes: CYP4B1

563. (No14) (HMR_0950No14)
   2.1786e-05 prot_Q7Z449 [extracellular] + pmet_HMR_0950 [cytosol] -> 11,12-EET [cytosol] + H2O [cytosol] + NADP+ [cytosol]
   Genes: CYP2U1

564. (No15) (HMR_0950No15)
   2.1786e-05 prot_P08684 [extracellular] + pmet_HMR_0950 [cytosol] -> 11,12-EET [cytosol] + H2O [cytosol] + NADP+ [cytosol]
   Genes: CYP3A4

565. (No16) (HMR_0950No16)
   2.1786e-05 prot_P24462 [extracellular] + pmet_HMR_0950 [cytosol] -> 11,12-EET [cytosol] + H2O [cytosol] + NADP+ [cytosol]
   Genes: CYP3A7

566. (No17) (HMR_0950No17)
   1.177e-05 prot_P33261 [extracellular] + pmet_HMR_0950 [cytosol] -> 11,12-EET [cytosol] + H2O [cytosol] + NADP+ [cytosol]
   Genes: CYP2C19

567. (No18) (HMR_0950No18)
   2.1786e-05 prot_Q96SQ9 [extracellular] + pmet_HMR_0950 [cytosol] -> 11,12-EET [cytosol] + H2O [cytosol] + NADP+ [cytosol]
   Genes: CYP2S1

568. (No19) (HMR_0950No19)
   0.0006065 prot_Q9HBI6 [extracellular] + pmet_HMR_0950 [cytosol] -> 11,12-EET [cytosol] + H2O [cytosol] + NADP+ [cytosol]
   Genes: CYP4F11

569. (No20) (HMR_0950No20)
   2.1786e-05 prot_Q86W10 [extracellular] + pmet_HMR_0950 [cytosol] -> 11,12-EET [cytosol] + H2O [cytosol] + NADP+ [cytosol]
   Genes: CYP4Z1

570. (No21) (HMR_0950No21)
   2.1786e-05 prot_Q9HCS2 [extracellular] + pmet_HMR_0950 [cytosol] -> 11,12-EET [cytosol] + H2O [cytosol] + NADP+ [cytosol]
   Genes: CYP4F12

571. (No22) (HMR_0950No22)
   2.1786e-05 prot_Q8N118 [extracellular] + pmet_HMR_0950 [cytosol] -> 11,12-EET [cytosol] + H2O [cytosol] + NADP+ [cytosol]
   Genes: CYP4X1

572. (No23) (HMR_0950No23)
   2.1786e-05 prot_P98187 [extracellular] + pmet_HMR_0950 [cytosol] -> 11,12-EET [cytosol] + H2O [cytosol] + NADP+ [cytosol]
   Genes: CYP4F8

573. (No24) (HMR_0950No24)
   1.177e-05 prot_P20813 [extracellular] + pmet_HMR_0950 [cytosol] -> 11,12-EET [cytosol] + H2O [cytosol] + NADP+ [cytosol]
   Genes: CYP2B6

574. (No25) (HMR_0950No25)
   2.1786e-05 prot_P24903 [extracellular] + pmet_HMR_0950 [cytosol] -> 11,12-EET [cytosol] + H2O [cytosol] + NADP+ [cytosol]
   Genes: CYP2F1

575. (No26) (HMR_0950No26)
   2.1786e-05 prot_Q16696 [extracellular] + pmet_HMR_0950 [cytosol] -> 11,12-EET [cytosol] + H2O [cytosol] + NADP+ [cytosol]
   Genes: CYP2A13

576. (No27) (HMR_0950No27)
   2.1786e-05 prot_P20853 [extracellular] + pmet_HMR_0950 [cytosol] -> 11,12-EET [cytosol] + H2O [cytosol] + NADP+ [cytosol]
   Genes: CYP2A7

577. (No28) (HMR_0950No28)
   1.177e-05 prot_P11509 [extracellular] + pmet_HMR_0950 [cytosol] -> 11,12-EET [cytosol] + H2O [cytosol] + NADP+ [cytosol]
   Genes: CYP2A6

578. (arm) (arm_HMR_0951)
   arachidonate + FADH2 + O2 -> pmet_HMR_0951  (cytosol)
   Genes: CYP3A43 or CYP2D6 or CYP3A5 or CYP2C18 or CYP2E1 or CYP2J2 or CYP19A1 or CYP1B1 or CYP2C9 or CYP2C8 or CYP1A1 or CYP1A2 or CYP4B1 or CYP2U1 or CYP3A4 or CYP3A7 or CYP2C19 or CYP2S1 or CYP4F11 or CYP4Z1 or CYP4F12 or CYP4X1 or CYP4F8 or CYP2B6 or CYP2F1 or CYP2A13 or CYP2A7 or CYP2A6

579. (No1) (HMR_0951No1)
   2.2694e-06 prot_Q9HB55 [extracellular] + pmet_HMR_0951 [cytosol] -> 11,12-EET [cytosol] + FAD [cytosol] + H2O [cytosol]
   Genes: CYP3A43

580. (No2) (HMR_0951No2)
   2.2694e-06 prot_P10635 [extracellular] + pmet_HMR_0951 [cytosol] -> 11,12-EET [cytosol] + FAD [cytosol] + H2O [cytosol]
   Genes: CYP2D6

581. (No3) (HMR_0951No3)
   2.2694e-06 prot_P20815 [extracellular] + pmet_HMR_0951 [cytosol] -> 11,12-EET [cytosol] + FAD [cytosol] + H2O [cytosol]
   Genes: CYP3A5

582. (No4) (HMR_0951No4)
   2.2694e-06 prot_P33260 [extracellular] + pmet_HMR_0951 [cytosol] -> 11,12-EET [cytosol] + FAD [cytosol] + H2O [cytosol]
   Genes: CYP2C18

583. (No5) (HMR_0951No5)
   1.7147e-05 prot_P05181 [extracellular] + pmet_HMR_0951 [cytosol] -> 11,12-EET [cytosol] + FAD [cytosol] + H2O [cytosol]
   Genes: CYP2E1

584. (No6) (HMR_0951No6)
   2.2694e-06 prot_P51589 [extracellular] + pmet_HMR_0951 [cytosol] -> 11,12-EET [cytosol] + FAD [cytosol] + H2O [cytosol]
   Genes: CYP2J2